# Mycolic acid biosynthesis - Paenibacillus polymyxa M1
KEGG pathway ppo00074
Organism: Paenibacillus polymyxa M1 (Prokaryotes > Bacteria > Bacilli > Paenibacillus)
Projected from a reference pathway through KEGG orthologs, so not all of it need apply to this organism.
Class: Metabolism > Lipid metabolism

Mycolic acids are alpha-alkyl, beta-hydroxy long-chain fatty acids, which are essential components of the cell walls of mycobacteria and related bacteria such as Nocardia and Rhodococcus. The structures of mycolic acids are composed of a meromycolic chain and an alpha-branch. Functional groups and carbon chain lengths vary depending on the genus, species and strain levels of bacteria. Corynebacteria also synthesize mycolic acids, called corynomycolic acids, which are shorter and less modified than mycobacterial mycolic acids. In mycobacteria, the biosynthetic pathway starts with de novo synthesis and elongation of fatty acids by FAS I and FAS II, respectively. FAS II products undergo further elongation, desaturation and modification to produce meromycolic acids, while carboxylation of very-long-chain acyl-CoA further elongated by FAS I yields carboxyacyl-CoA (alpha-branch). Mycolic beta-ketoester formed by condensation of the activated meromycolic chain and the carboxylated acyl chain, upon reduction, leads to the mature mycolate, TMM (trehalose monomycolate). Mycolyltransferase (Ag85) then catalyzes the transfer of a mycolate from TMM to the cell wall arabinogalactan and to other TMMs to form mAGP and TDM (trehalose dimycolate), respectively.

## Reactions
Malonyl-CoA + Acyl-carrier protein => Malonyl-[acyl-carrier protein]. Malonyl-CoA + Acyl-carrier protein <=> CoA + Malonyl-[acyl-carrier protein] (R01626, EC 2.3.1.39). Catalysed by [acyl-carrier-protein] S-malonyltransferase: fabD1 (PPM_0913), fabD3 (PPM_1846), fabD5 (PPM_2386).
Apo-[acyl-carrier protein] => Acyl-carrier protein. CoA + Apo-[acyl-carrier protein] <=> Adenosine 3',5'-bisphosphate + Acyl-carrier protein (R01625, EC 2.7.8.7). Catalysed by holo-[acyl-carrier protein] synthase: acpS (PPM_0717).

## Other genes on the map
acpA (PPM_1848): acyl carrier protein ACP [K02078]
